Cardiolipin Biosynthesis CL(20:2(11Z,14Z)/18:2(9Z,12Z)/20:3(11Z,14Z,17Z)/14:0) (SMP0324528)

Organism: Mus musculus
Category: Metabolite Pathway / Metabolic

Summary:
Cardiolipin (CL) is an important component of the inner mitochondrial membrane where it constitutes about 20% of the total lipid composition. It is essential for the optimal function of numerous enzymes that are involved in mitochondrial energy metabolism (Wikipedia). Cardiolipin biosynthesis occurs mainly in the mitochondria, but there also exists an alternative synthesis route for CDP-diacylglycerol that takes place in the endoplasmic reticulum. This second route may supplement this pathway. All membrane-localized enzymes are coloured dark green in the image. First, dihydroxyacetone phosphate (or glycerone phosphate) from glycolysis is used by the cytosolic enzyme glycerol-3-phosphate dehydrogenase [NAD(+)] to synthesize sn-glycerol 3-phosphate. Second, the mitochondrial outer membrane enzyme glycerol-3-phosphate acyltransferase esterifies an acyl-group to the sn-1 position of sn-glycerol 3-phosphate to form 1-acyl-sn-glycerol 3-phosphate (lysophosphatidic acid or LPA). Third, the enzyme 1-acyl-sn-glycerol-3-phosphate acyltransferase converts LPA into phosphatidic acid (PA or 1,2-diacyl-sn-glycerol 3-phosphate) by esterifying an acyl-group to the sn-2 position of the glycerol backbone. PA is then transferred to the inner mitochondrial membrane to continue cardiolipin synthesis. Fourth, magnesium-dependent phosphatidate cytidylyltransferase catalyzes the conversion of PA into CDP-diacylglycerol. Fifth, CDP-diacylglycerol--glycerol-3-phosphate 3-phosphatidyltransferase synthesizes phosphatidylglycerophosphate (PGP). Sixth, phosphatidylglycerophosphatase and protein-tyrosine phosphatase dephosphorylates PGP to form phosphatidylglycerol (PG). Last, cardiolipin synthase catalyzes the synthesis of cardiolipin by transferring a phosphatidyl group from a second CDP-diacylglycerol to PG. It requires a divalent metal cation cofactor.

References:
PMID 3027100, PMID 3755721, PMID 3015943, PMID 1721057, PMID 16682971, PMID 16141072